ECOR11_model (tsuruubi/ECORMA): Oxidative Phosphorylation
Organism: an organism or community that the file does not name
52 reactions and 110 genes.
The model file names no subsystems; reactions are grouped by the subsystem or pathway that their identifiers have in BiGG, VMH, KEGG or MetaCyc, so a group may be only a fragment of its pathway.

reaction | equation | compartment | EC | gene rule | PMID
ATP synthase (four protons for one ATP) (periplasm) | ADP [cytosol] + 4 H+ [periplasm] + Phosphate [cytosol] <=> ATP [cytosol] + H2O [cytosol] + 3 H+ [cytosol] | several | 3.6.3.14 | (ECOR11_cds_3299 and ECOR11_cds_3300 and ECOR11_cds_3301 and ECOR11_cds_3303 and ECOR11_cds_3304) or (ECOR11_cds_3298 and ECOR11_cds_3299 and ECOR11_cds_3300 and ECOR11_cds_3301 and ECOR11_cds_3302 and ECOR11_cds_3303 and ECOR11_cds_3304 and ECOR11_cds_3305) or (ECOR11_cds_3298 and ECOR11_cds_3299 and ECOR11_cds_3300 and ECOR11_cds_3301 and ECOR11_cds_3302 and ECOR11_cds_3303 and ECOR11_cds_3304 and ECOR11_cds_3305 and ECOR11_cds_3306) | -
Ubiquinol   cytochrome c reductase | 2 Ferricytochrome c C42H52FeN8O6S2 [cytosol] + 2 H+ [cytosol] + Ubiquinol-8 [cytosol] => 2 Ferrocytochrome c C42H53FeN8O6S2 [cytosol] + 2 H+ [periplasm] + Ubiquinone-8 [cytosol] | several | - | - | -
Cytochrome oxidase bd (ubiquinol-8: 2 protons) (periplasm) | 2 H+ [cytosol] + 0.5 O2 [cytosol] + Ubiquinol-8 [cytosol] => H2O [cytosol] + 2 H+ [periplasm] + Ubiquinone-8 [cytosol] | several | - | ECOR11_cds_0792 or (ECOR11_cds_0791 and ECOR11_cds_0792) or (ECOR11_cds_3842 and ECOR11_cds_3843) or (ECOR11_cds_3841 and ECOR11_cds_3842 and ECOR11_cds_3843) | -
Cytochrome oxidase bo3 (ubiquinol-8: 4 protons) (periplasm) | 4 H+ [cytosol] + 0.5 O2 [cytosol] + Ubiquinol-8 [cytosol] => H2O [cytosol] + 4 H+ [periplasm] + Ubiquinone-8 [cytosol] | several | - | (ECOR11_cds_1878 and ECOR11_cds_1879) or (ECOR11_cds_1877 and ECOR11_cds_1878 and ECOR11_cds_1879 and ECOR11_cds_1880) | -
Formate dehydrogenase (quinone-8) (periplasm) | Formate [periplasm] + 2 H+ [cytosol] + Ubiquinone-8 [cytosol] => CO2 [periplasm] + H+ [periplasm] + Ubiquinol-8 [cytosol] | several | - | (ECOR11_cds_3962 and ECOR11_cds_3963 and ECOR11_cds_3964) or (ECOR11_cds_3962 and ECOR11_cds_3963 and ECOR11_cds_4093) or (ECOR11_cds_4091 and ECOR11_cds_4092 and ECOR11_cds_4093) | -
Formate dehydrogenase (quinone-8) (periplasm) | Formate [periplasm] + 2 H+ [cytosol] + Ubiquinone-8 [cytosol] => CO2 [cytosol] + H+ [periplasm] + Ubiquinol-8 [cytosol] | several | 1.2.2.1 | (ECOR11_cds_3962 and ECOR11_cds_3963) or (ECOR11_cds_4091 and ECOR11_cds_4092) | -
Glycerol-3-phosphate dehydrogenase (ubiquinone-8) | Glycerol 3-phosphate + Ubiquinone-8 => Dihydroxyacetone phosphate + Ubiquinol-8 | cytosol | - | ECOR11_cds_2406 or (ECOR11_cds_0332 and ECOR11_cds_0334) or (ECOR11_cds_0332 and ECOR11_cds_0333 and ECOR11_cds_0334) | -
Glucose dehydrogenase (ubiquinone-8 as acceptor) (periplasm) | D-Glucose [periplasm] + H2O [periplasm] + Ubiquinone-8 [cytosol] => D-Gluconate [periplasm] + H+ [periplasm] + Ubiquinol-8 [cytosol] | several | - | ECOR11_cds_0551 or ECOR11_cds_0934 | -
Hydrogenase (ubiquinone-8: 2 protons) (periplasm) | Hydrogen [cytosol] + 2 H+ [cytosol] + Ubiquinone-8 [cytosol] => 2 H+ [periplasm] + Ubiquinol-8 [cytosol] | several | - | (ECOR11_cds_0797 and ECOR11_cds_0798) or (ECOR11_cds_1376 and ECOR11_cds_1379) or (ECOR11_cds_0796 and ECOR11_cds_0797 and ECOR11_cds_0798) or (ECOR11_cds_1506 and ECOR11_cds_1508 and ECOR11_cds_1509) or (ECOR11_cds_1376 and ECOR11_cds_1377 and ECOR11_cds_1378 and ECOR11_cds_1379) or (ECOR11_cds_0110 and ECOR11_cds_1506 and ECOR11_cds_1507 and ECOR11_cds_1509 and ECOR11_cds_1510 and ECOR11_cds_1511) or (ECOR11_cds_1506 and ECOR11_cds_1507 and ECOR11_cds_1508 and ECOR11_cds_1509 and ECOR11_cds_1510 and ECOR11_cds_1511) | -
D-lactate dehydrogenase | D-Lactate + Ubiquinone-8 => Pyruvate + Ubiquinol-8 | cytosol | - | ECOR11_cds_0446 | -
Pyruvate oxidase | H2O + Pyruvate + Ubiquinone-8 => Acetate + CO2 + Ubiquinol-8 | cytosol | - | ECOR11_cds_0899 | -
L-Lactate dehydrogenase (ubiquinone) | L-Lactate + Ubiquinone-8 => Pyruvate + Ubiquinol-8 | cytosol | 1.1.2.3 | ECOR11_cds_3533 or (ECOR11_cds_4253 and ECOR11_cds_4254 and ECOR11_cds_4255) | -
NADH dehydrogenase (ubiquinone-8 & 3 protons) (periplasm) | 4 H+ [cytosol] + NADH [cytosol] + Ubiquinone-8 [cytosol] => 3 H+ [periplasm] + NAD+ [cytosol] + Ubiquinol-8 [cytosol] | several | 1.6.5.3 | (ECOR11_cds_0287 and ECOR11_cds_0292 and ECOR11_cds_0293 and ECOR11_cds_0295) or (ECOR11_cds_0286 and ECOR11_cds_0287 and ECOR11_cds_0288 and ECOR11_cds_0289 and ECOR11_cds_0290 and ECOR11_cds_0292 and ECOR11_cds_0293 and ECOR11_cds_0294 and ECOR11_cds_0295 and ECOR11_cds_0296 and ECOR11_cds_0297) or (ECOR11_cds_0286 and ECOR11_cds_0287 and ECOR11_cds_0288 and ECOR11_cds_0289 and ECOR11_cds_0290 and ECOR11_cds_0291 and ECOR11_cds_0292 and ECOR11_cds_0293 and ECOR11_cds_0294 and ECOR11_cds_0295 and ECOR11_cds_0296 and ECOR11_cds_0297) or (ECOR11_cds_0287 and ECOR11_cds_0288 and ECOR11_cds_0289 and ECOR11_cds_0290 and ECOR11_cds_0291 and ECOR11_cds_0292 and ECOR11_cds_0293 and ECOR11_cds_0294 and ECOR11_cds_0295 and ECOR11_cds_0296 and ECOR11_cds_0297 and ECOR11_cds_0298) or (ECOR11_cds_0286 and ECOR11_cds_0287 and ECOR11_cds_0288 and ECOR11_cds_0289 and ECOR11_cds_0290 and ECOR11_cds_0291 and ECOR11_cds_0292 and ECOR11_cds_0293 and ECOR11_cds_0294 and ECOR11_cds_0295 and ECOR11_cds_0296 and ECOR11_cds_0297 and ECOR11_cds_0298) | -
NADH dehydrogenase (ubiquinone-8 ) | H+ + NADH + Ubiquinone-8 => NAD+ + Ubiquinol-8 | cytosol | - | ECOR11_cds_0631 or ECOR11_cds_0765 or ECOR11_cds_0870 or ECOR11_cds_1722 or ECOR11_cds_3280 | -
NADPH Quinone Reductase (Ubiquinone-8) | H+ + NADPH + Ubiquinone-8 => NADP+ + Ubiquinol-8 | cytosol | - | ECOR11_cds_0870 or ECOR11_cds_1346 or ECOR11_cds_2311 | -
NAD transhydrogenase | NAD+ + NADPH => NADH + NADP+ | cytosol | 1.6.1.1, 1.6.1.2, 1.6.1.3 | ECOR11_cds_3555 or (ECOR11_cds_1198 and ECOR11_cds_1199) | -
Nitrate reductase (Ubiquinol-8) (periplasm) | 2 H+ [cytosol] + Nitrate [cytosol] + Ubiquinol-8 [cytosol] => H2O [cytosol] + 2 H+ [periplasm] + Nitrite [cytosol] + Ubiquinone-8 [cytosol] | several | - | ECOR11_cds_4098 or (ECOR11_cds_1842 and ECOR11_cds_1843 and ECOR11_cds_1845) or (ECOR11_cds_4097 and ECOR11_cds_4098 and ECOR11_cds_4100) or (ECOR11_cds_1842 and ECOR11_cds_1843 and ECOR11_cds_1844 and ECOR11_cds_1845) or (ECOR11_cds_4097 and ECOR11_cds_4098 and ECOR11_cds_4099 and ECOR11_cds_4100) | -
Nitrite Reductase (NADH) | 5 H+ + 3 NADH + Nitrite => 2 H2O + 3 NAD+ + Ammonium | cytosol | 1.7.1.15, 1.7.1.4 | ECOR11_cds_2468 or (ECOR11_cds_2467 and ECOR11_cds_2468) | -
Polyphosphate kinase | ATP + Phosphate => ADP + Diphosphate | cytosol | - | ECOR11_cds_0095 | -
Polyphosphate kinase | ATP + Diphosphate => ADP + Inorganic triphosphate | cytosol | - | ECOR11_cds_0095 | -
Quinol monooxygenase (Ubiquinol-8) | 2 O2 + Ubiquinol-8 => 2 H+ + 2 Superoxide anion + Ubiquinone-8 | cytosol | - | ECOR11_cds_1345 | -
Succinate dehyrdogenase | FADH2 + Ubiquinone-8 => FAD + Ubiquinol-8 | cytosol | - | ECOR11_cds_1097 and ECOR11_cds_1555 | -
Succinate dehydrogenase (irreversible) | Ubiquinone-8 + Succinate => Fumarate + Ubiquinol-8 | cytosol | - | (ECOR11_cds_3852 and ECOR11_cds_3853) or (ECOR11_cds_3852 and ECOR11_cds_3853 and ECOR11_cds_3854) or (ECOR11_cds_3852 and ECOR11_cds_3853 and ECOR11_cds_3854 and ECOR11_cds_3855) | -
NAD(P) transhydrogenase (periplasm) | 2 H+ [periplasm] + NADH [cytosol] + NADP+ [cytosol] => 2 H+ [cytosol] + NAD+ [cytosol] + NADPH [cytosol] | several | 1.6.1.1 | ECOR11_cds_1198 and ECOR11_cds_1199 | -
Thioredoxin reductase (NADPH) | H+ + NADPH + Oxidized thioredoxin => NADP+ + Reduced thioredoxin | cytosol | 1.6.4.5, 1.8.1.9 | ECOR11_cds_0007 or ECOR11_cds_3725 or ECOR11_cds_3978 or (ECOR11_cds_0007 and ECOR11_cds_0883) or (ECOR11_cds_0883 and ECOR11_cds_3460) | -
Trithionate Reductase | Ubiquinol-8 [cytosol] + Trithionate [extracellular space] => 4 H+ [cytosol] + Ubiquinone-8 [cytosol] + Sulfite [extracellular space] + Thiosulfate [extracellular space] | several | - | ECOR11_cds_1123 | -
Crotonobetainyl-CoA: carnitine CoA transferase | L-Carnitine + Crotonobetainyl-CoA <=> L-Carnitinyl-CoA + Crotonobetaine | cytosol | 2.8.3.21 | ECOR11_cds_0639 | -
Carnityl-CoA dehydratse | L-Carnitinyl-CoA <=> Crotonobetainyl-CoA + H2O | cytosol | 4.2.1.149 | ECOR11_cds_0641 | -
Cytochrome oxidase bd (menaquinol-8: 2 protons) (periplasm) | 2 H+ [cytosol] + Menaquinol 8 [cytosol] + 0.5 O2 [cytosol] => H2O [cytosol] + 2 H+ [periplasm] + Menaquinone 8 [cytosol] | several | - | ECOR11_cds_0792 or (ECOR11_cds_0791 and ECOR11_cds_0792) | -
Formate Dehydrogenase (menaquinone-8) (periplasm) | Formate [periplasm] + 2 H+ [cytosol] + Menaquinone 8 [cytosol] => CO2 [periplasm] + H+ [periplasm] + Menaquinol 8 [cytosol] | several | - | (ECOR11_cds_3962 and ECOR11_cds_3963 and ECOR11_cds_3964) or (ECOR11_cds_3962 and ECOR11_cds_3963 and ECOR11_cds_4093) or (ECOR11_cds_4091 and ECOR11_cds_4092 and ECOR11_cds_4093) | -
Dimethyl sulfoxide reductase (Menaquinol 8) (periplasm) | Dimethyl sulfoxide [periplasm] + Menaquinol 8 [cytosol] => Dimethyl sulfide [periplasm] + H2O [periplasm] + Menaquinone 8 [cytosol] | several | - | ECOR11_cds_1123 or ECOR11_cds_2124 or (ECOR11_cds_0876 and ECOR11_cds_1215) or (ECOR11_cds_2123 and ECOR11_cds_2124) or (ECOR11_cds_0875 and ECOR11_cds_0876 and ECOR11_cds_0877) | -
Formate Dehydrogenase (menaquinone-8) (periplasm) | Formate [periplasm] + 2 H+ [cytosol] + Menaquinone 8 [cytosol] => CO2 [cytosol] + H+ [periplasm] + Menaquinol 8 [cytosol] | several | 1.2.2.1 | (ECOR11_cds_3962 and ECOR11_cds_3963) or (ECOR11_cds_4091 and ECOR11_cds_4092) | -
Nitrate reductase (Menaquinol-8) (periplasm) | 2 H+ [cytosol] + Menaquinol 8 [cytosol] + Nitrate [cytosol] => H2O [cytosol] + 2 H+ [periplasm] + Menaquinone 8 [cytosol] + Nitrite [cytosol] | several | - | ECOR11_cds_4098 or (ECOR11_cds_1842 and ECOR11_cds_1843 and ECOR11_cds_1845) or (ECOR11_cds_4097 and ECOR11_cds_4098 and ECOR11_cds_4100) or (ECOR11_cds_1842 and ECOR11_cds_1843 and ECOR11_cds_1844 and ECOR11_cds_1845) or (ECOR11_cds_4097 and ECOR11_cds_4098 and ECOR11_cds_4099 and ECOR11_cds_4100) | -
Glycerol-3-phosphate dehydrogenase (menaquinone-8) | Glycerol 3-phosphate + Menaquinone 8 => Dihydroxyacetone phosphate + Menaquinol 8 | cytosol | - | (ECOR11_cds_0332 and ECOR11_cds_0334) or (ECOR11_cds_0332 and ECOR11_cds_0333 and ECOR11_cds_0334) | -
Quinol monooxygenase (menaquinol 8) | Menaquinol 8 + 2 O2 => 2 H+ + Menaquinone 8 + 2 Superoxide anion | cytosol | - | ECOR11_cds_1345 | -
Hydrogenase (menaquinone8: 2 protons) (periplasm) | Hydrogen [cytosol] + 2 H+ [cytosol] + Menaquinone 8 [cytosol] => 2 H+ [periplasm] + Menaquinol 8 [cytosol] | several | - | (ECOR11_cds_0797 and ECOR11_cds_0798) or (ECOR11_cds_1376 and ECOR11_cds_1379) or (ECOR11_cds_0796 and ECOR11_cds_0797 and ECOR11_cds_0798) or (ECOR11_cds_1376 and ECOR11_cds_1377 and ECOR11_cds_1378 and ECOR11_cds_1379) | -
Tetrathionate Dehydrogenase menaquinone 8  periplasm | Menaquinol 8 [cytosol] + Tetrathionate [periplasm] => 2 H+ [periplasm] + Menaquinone 8 [cytosol] + 2 Thiosulfate [periplasm] | several | - | ECOR11_cds_1123 | -
L-Lactate dehydrogenase (menaquinone) | L-Lactate + Menaquinone 8 => Menaquinol 8 + Pyruvate | cytosol | 1.1.2.3 | ECOR11_cds_3533 or (ECOR11_cds_4253 and ECOR11_cds_4254 and ECOR11_cds_4255) | -
Trimethylamine N-oxide reductase (menaquinol 8) (periplasm) | H+ [periplasm] + Menaquinol 8 [cytosol] + Trimethylamine N-oxide [periplasm] => H2O [periplasm] + Menaquinone 8 [cytosol] + Trimethylamine [periplasm] | several | - | ECOR11_cds_2124 or (ECOR11_cds_0772 and ECOR11_cds_0773) or (ECOR11_cds_2123 and ECOR11_cds_2124) | -
NADH dehydrogenase (menaquinone-8 & 0 protons) | H+ + Menaquinone 8 + NADH => Menaquinol 8 + NAD+ | cytosol | - | ECOR11_cds_0631 or ECOR11_cds_0765 or ECOR11_cds_1722 or ECOR11_cds_3280 | -
Thiosulfate Dehydrogenase menaquinone 8  periplasm | 2 H+ [periplasm] + Menaquinol 8 [cytosol] + Thiosulfate [periplasm] => Hydrogen sulfide [periplasm] + 2 H+ [cytosol] + Menaquinone 8 [cytosol] + Sulfite [periplasm] | several | - | ECOR11_cds_1126 and ECOR11_cds_1127 | -
NADH dehydrogenase (menaquinone-8 & 3 protons) (periplasm) | 4 H+ [cytosol] + Menaquinone 8 [cytosol] + NADH [cytosol] => 3 H+ [periplasm] + Menaquinol 8 [cytosol] + NAD+ [cytosol] | several | 1.6.5.3 | (ECOR11_cds_0287 and ECOR11_cds_0292 and ECOR11_cds_0293 and ECOR11_cds_0295) or (ECOR11_cds_0286 and ECOR11_cds_0287 and ECOR11_cds_0288 and ECOR11_cds_0289 and ECOR11_cds_0290 and ECOR11_cds_0292 and ECOR11_cds_0293 and ECOR11_cds_0294 and ECOR11_cds_0295 and ECOR11_cds_0296 and ECOR11_cds_0297) or (ECOR11_cds_0286 and ECOR11_cds_0287 and ECOR11_cds_0288 and ECOR11_cds_0289 and ECOR11_cds_0290 and ECOR11_cds_0291 and ECOR11_cds_0292 and ECOR11_cds_0293 and ECOR11_cds_0294 and ECOR11_cds_0295 and ECOR11_cds_0296 and ECOR11_cds_0297) or (ECOR11_cds_0287 and ECOR11_cds_0288 and ECOR11_cds_0289 and ECOR11_cds_0290 and ECOR11_cds_0291 and ECOR11_cds_0292 and ECOR11_cds_0293 and ECOR11_cds_0294 and ECOR11_cds_0295 and ECOR11_cds_0296 and ECOR11_cds_0297 and ECOR11_cds_0298) or (ECOR11_cds_0286 and ECOR11_cds_0287 and ECOR11_cds_0288 and ECOR11_cds_0289 and ECOR11_cds_0290 and ECOR11_cds_0291 and ECOR11_cds_0292 and ECOR11_cds_0293 and ECOR11_cds_0294 and ECOR11_cds_0295 and ECOR11_cds_0296 and ECOR11_cds_0297 and ECOR11_cds_0298) | -
NADPH Quinone Reductase (Menaquinone-8) | H+ + Menaquinone 8 + NADPH => Menaquinol 8 + NADP+ | cytosol | - | ECOR11_cds_1346 or ECOR11_cds_3027 | -
Thiosulfate Dehydrogenase Demethylmenaquinol 8  periplasm | 2-Demethylmenaquinol 8 [cytosol] + 2 H+ [periplasm] + Thiosulfate [periplasm] => 2-Demethylmenaquinone 8 [cytosol] + Hydrogen sulfide [periplasm] + 2 H+ [cytosol] + Sulfite [periplasm] | several | - | ECOR11_cds_1126 and ECOR11_cds_1127 | -
Glycerol-3-phosphate dehydrogenase (demethylmenaquinone-8) | 2-Demethylmenaquinone 8 + Glycerol 3-phosphate => 2-Demethylmenaquinol 8 + Dihydroxyacetone phosphate | cytosol | 1.1.99.5 | (ECOR11_cds_0332 and ECOR11_cds_0334) or (ECOR11_cds_0332 and ECOR11_cds_0333 and ECOR11_cds_0334) | -
Dimethyl sulfoxide reductase (Demethylmenaquinol 8) (periplasm) | 2-Demethylmenaquinol 8 [cytosol] + Dimethyl sulfoxide [periplasm] => 2-Demethylmenaquinone 8 [cytosol] + Dimethyl sulfide [periplasm] + H2O [periplasm] | several | - | ECOR11_cds_1123 or ECOR11_cds_2124 or (ECOR11_cds_2123 and ECOR11_cds_2124) or (ECOR11_cds_0875 and ECOR11_cds_0876 and ECOR11_cds_0877) | -
Hydrogenase (Demethylmenaquinone-8: 2 protons) (periplasm) | 2-Demethylmenaquinone 8 [cytosol] + Hydrogen [cytosol] + 2 H+ [cytosol] => 2-Demethylmenaquinol 8 [cytosol] + 2 H+ [periplasm] | several | 1.18.99.1 | (ECOR11_cds_0797 and ECOR11_cds_0798) or (ECOR11_cds_1376 and ECOR11_cds_1379) or (ECOR11_cds_0796 and ECOR11_cds_0797 and ECOR11_cds_0798) or (ECOR11_cds_1376 and ECOR11_cds_1377 and ECOR11_cds_1378 and ECOR11_cds_1379) | -
Trimethylamine N-oxide reductase (demethylmenaquinol 8) (periplasm) | 2-Demethylmenaquinol 8 [cytosol] + H+ [periplasm] + Trimethylamine N-oxide [periplasm] => 2-Demethylmenaquinone 8 [cytosol] + H2O [periplasm] + Trimethylamine [periplasm] | several | - | ECOR11_cds_2124 or (ECOR11_cds_0772 and ECOR11_cds_0773) or (ECOR11_cds_2123 and ECOR11_cds_2124) | -
NADH dehydrogenase (demethylmenaquinone-8 & 3 protons) (periplasm) | 2-Demethylmenaquinone 8 [cytosol] + 4 H+ [cytosol] + NADH [cytosol] => 2-Demethylmenaquinol 8 [cytosol] + 3 H+ [periplasm] + NAD+ [cytosol] | several | 1.6.5.3 | (ECOR11_cds_0287 and ECOR11_cds_0292 and ECOR11_cds_0293 and ECOR11_cds_0295) or (ECOR11_cds_0286 and ECOR11_cds_0287 and ECOR11_cds_0288 and ECOR11_cds_0289 and ECOR11_cds_0290 and ECOR11_cds_0292 and ECOR11_cds_0293 and ECOR11_cds_0294 and ECOR11_cds_0295 and ECOR11_cds_0296 and ECOR11_cds_0297) or (ECOR11_cds_0286 and ECOR11_cds_0287 and ECOR11_cds_0288 and ECOR11_cds_0289 and ECOR11_cds_0290 and ECOR11_cds_0291 and ECOR11_cds_0292 and ECOR11_cds_0293 and ECOR11_cds_0294 and ECOR11_cds_0295 and ECOR11_cds_0296 and ECOR11_cds_0297) or (ECOR11_cds_0287 and ECOR11_cds_0288 and ECOR11_cds_0289 and ECOR11_cds_0290 and ECOR11_cds_0291 and ECOR11_cds_0292 and ECOR11_cds_0293 and ECOR11_cds_0294 and ECOR11_cds_0295 and ECOR11_cds_0296 and ECOR11_cds_0297 and ECOR11_cds_0298) or (ECOR11_cds_0286 and ECOR11_cds_0287 and ECOR11_cds_0288 and ECOR11_cds_0289 and ECOR11_cds_0290 and ECOR11_cds_0291 and ECOR11_cds_0292 and ECOR11_cds_0293 and ECOR11_cds_0294 and ECOR11_cds_0295 and ECOR11_cds_0296 and ECOR11_cds_0297 and ECOR11_cds_0298) | -
NADH dehydrogenase (demethylmenaquinone-8 & 0 protons) | 2-Demethylmenaquinone 8 + H+ + NADH => 2-Demethylmenaquinol 8 + NAD+ | cytosol | - | ECOR11_cds_0631 or ECOR11_cds_0765 or ECOR11_cds_1722 or ECOR11_cds_3280 | -
NADPH Quinone Reductase (2-Demethylmenaquinone-8) | 2-Demethylmenaquinone 8 + H+ + NADPH => 2-Demethylmenaquinol 8 + NADP+ | cytosol | - | ECOR11_cds_1346 | -
Thiosulfate Dehydrogenase ubiquinone 8  periplasm | 2 H+ [periplasm] + Ubiquinol-8 [cytosol] + Thiosulfate [periplasm] => Hydrogen sulfide [periplasm] + 2 H+ [cytosol] + Ubiquinone-8 [cytosol] + Sulfite [periplasm] | several | - | ECOR11_cds_1126 and ECOR11_cds_1127 | -